Path2Models BMID000000141668: Vitamin B6 metabolism
Organism: Cellulophaga algicola (strain DSM 14237 / IC166 / ACAM 630)
15 reactions and 11 genes.
The model assigns no subsystems; reactions are grouped by the KEGG pathway of their KEGG reaction, so a group may be only a fragment of its pathway. Arrows are two-way because the pipeline did not curate directions.

1. Pyridoxamine-5'-phosphate:oxygen oxidoreductase (deaminating) (MNXR4532_i), EC 1.4.3.5
   H2O + pyridoxamine 5'-phosphate(1-) + dioxygen <=> NH4(+) + pyridoxal 5'-phosphate + hydrogen peroxide  (intracellular)
   Genes: Celal_2892 or MetaCyc_GHJ1_2943_MONOMER

2. Pyridoxamine:oxygen oxidoreductase (deaminating) (MNXR14875_i), EC 1.4.3.5
   H2O + dioxygen + pyridoxaminium(1+) <=> NH4(+) + hydrogen peroxide + pyridoxal  (intracellular)
   Genes: Celal_2892

3. Pyridoxine:oxygen oxidoreductase (deaminating) (MNXR4540_i), EC 1.1.3.12, 1.4.3.5
   dioxygen + pyridoxine <=> hydrogen peroxide + pyridoxal  (intracellular)
   Genes: Celal_2892

4. Pyridoxine:NADP+ 4-oxidoreductase (MNXR6914_i), EC 1.1.1.65
   H(+) + pyridoxal + NADPH <=> pyridoxine + NADP(+)  (intracellular)
   Genes: Celal_2892

5. ATP:pyridoxine 5'-phosphotransferase (MNXR4539_i), EC 2.7.1.-, 2.7.1.35
   H(+) + pyridoxine 5'-phosphate(2-) + ADP <=> ATP + pyridoxine  (intracellular)

6. ATP:pyridoxal 5'-phosphotransferase (MNXR4538_i), EC 2.7.1.35
   H(+) + pyridoxal 5'-phosphate + ADP <=> ATP + pyridoxal  (intracellular)

7. Pyridoxine 5-phosphate:oxygen oxidoreductase (MNXR4138_i), EC 1.4.3.5
   dioxygen + pyridoxine 5'-phosphate(2-) <=> pyridoxal 5'-phosphate + hydrogen peroxide  (intracellular)
   Genes: Celal_2892 or MetaCyc_GHJ1_2943_MONOMER

8. pyridoxine 5'-phosphate synthase (MNXR8716_i), EC 2.6.99.2
   H(+) + 2 H2O + pyridoxine 5'-phosphate(2-) + phosphate <=> 3-ammonio-2-oxopropyl phosphate(1-) + 1-deoxy-D-xylulose 5-phosphate(2-)  (intracellular)
   Genes: Celal_2131 or MetaCyc_GHJ1_2162_MONOMER

9. R07406 (MNXR60406_i), EC 1.1.1.262
   2 H(+) + (2S)-2-amino-3-oxo-4-(phosphonatooxy)butanoate <=> 3-ammonio-2-oxopropyl phosphate(1-) + CO(2)  (intracellular)

10. ATP:pyridoxal 5'-phosphotransferase (MNXR4534_i), EC 2.7.1.35
   H(+) + pyridoxamine 5'-phosphate(1-) + ADP <=> ATP + pyridoxaminium(1+)  (intracellular)

11. O-Phospho-4-hydroxy-L-threonine phospho-lyase (adding water) (MNXR239_i), EC 4.2.3.1
   H2O + 4-(phosphonooxy)-L-threonine <=> 4-hydroxy-L-threonine + phosphate  (intracellular)
   Genes: Celal_2917

12. NAD-dependent threonine 4-phosphate dehydrogenase (MNXR56517_i), EC 1.1.1.262
   2 H(+) + NADH(2-) + (2S)-2-amino-3-oxo-4-(phosphonatooxy)butanoate <=> 4-(phosphonooxy)-L-threonine + NAD(+)  (intracellular)
   Genes: Celal_1343 or MetaCyc_GHJ1_1363_MONOMER

13. 4-phospho-D-erythronate:NAD+ 2-oxidoreductase (MNXR4160_i), EC 1.1.1.290
   H(+) + NADH(2-) + (R)-3-hydroxy-2-oxo-4-(phosphonatoooxy)butanoate <=> 4-O-phosphonato-D-erythronate(3-) + NAD(+)  (intracellular)
   Genes: MetaCyc_GHJ1_4262_MONOMER

14. D-erythrose 4-phosphate:NAD+ oxidoreductase (MNXR1822_i), EC 1.2.1.72
   H2O + D-erythrose 4-phosphate(2-) + NAD(+) <=> 2 H(+) + NADH(2-) + 4-O-phosphonato-D-erythronate(3-)  (intracellular)
   Genes: MetaCyc_GHJ1_2336_MONOMER

15. O-Phospho-4-hydroxy-L-threonine:2-oxoglutarate aminotransferase (MNXR32039_i), EC 2.6.1.52
   2-oxoglutarate + 4-(phosphonooxy)-L-threonine <=> (R)-3-hydroxy-2-oxo-4-(phosphonatoooxy)butanoate + L-glutamate  (intracellular)
   Genes: Celal_4202 or MetaCyc_GHJ1_4261_MONOMER